1261060.4 (emmamglass/bacterialvaginosis_interactions): Pentose and glucuronate interconversions
Organism: Gardnerella vaginalis JCP7672
8 reactions and 8 genes.
The model file names no subsystems; reactions are grouped by the subsystem or pathway that their identifiers have in BiGG, VMH, KEGG or MetaCyc, so a group may be only a fragment of its pathway.
Gene identifiers with a prefix, such as gvh:HMPREF9231_0746, appear to be sequence matches in KEGG and can belong to other species.

1. GALU (rxn38117_c), EC 2.7.7.9
   Glucose-1-phosphate + UTP <=> UDP-glucose + PPi  (cytosol)
   Genes: gvh:HMPREF9231_0746

2. D-xylose aldose-ketose-isomerase (rxn38835_c), EC 5.3.1.5
   alpha-D-Xylose <=> D-Lyxulose  (cytosol)
   Genes: bad:BAD_0422

3. Xylulokinase (rxn32122_c), EC 2.7.1.17
   ATP + D-Lyxulose <=> ADP + H+ + D-Xylulose5-phosphate  (cytosol)
   Genes: bgx:ESN35_08215

4. L-ribulose-5-phosphate 4-epimerase (rxn04082_c), EC 5.1.3.4
   L-ribulose-5-phosphate <=> D-Xylulose5-phosphate  (cytosol)
   Genes: gvh:HMPREF9231_1182

5. 2-Dehydro-3-Deoxy-D-Pentonate Glycolaldehyde-Lyase (Pyruvate-Forming) (rxn01306_c), EC 4.1.2.28
   2-Dehydro-3-deoxy-D-xylonate <=> Glycolaldehyde + Pyruvate  (cytosol)
   Genes: est:DN752_12410 or gvg:HMPREF0421_20691

6. ATP:D-ribulose 5-phosphotransferase (rxn15219_c), EC 2.7.1.16
   alpha-D-Ribulose + ATP <=> ADP + H+ + D-Ribulose5-phosphate  (cytosol)
   Genes: lpl:lp_3556

7. L-Arabinose aldose-ketose-isomerase (rxn15245_c), EC 5.3.1.4
   alpha-L-Arabinose <=> L-Ribulose  (cytosol)
   Genes: gvg:HMPREF0421_20374

8. ATP:L-ribulose 5-phosphotransferase (rxn01763_c), EC 2.7.1.16
   L-Ribulose + ATP <=> L-ribulose-5-phosphate + ADP + H+  (cytosol)
   Genes: lpl:lp_3556

Genes: gvh:HMPREF9231_0746, bad:BAD_0422, est:DN752_12410, gvg:HMPREF0421_20691, gvh:HMPREF9231_1182, lpl:lp_3556, gvg:HMPREF0421_20374, bgx:ESN35_08215